One subsystem of Model Exported from COBRA Toolbox (emilpaulitz/PCM), a genome-scale metabolic model of an organism or community that the file does not name: 56 reactions and 16 genes.

1. 1-(5'-phosphoribosyl)-5-amino-4-(N-succinocarboxamide)-imidazole AMP-lyase, EC 4.3.2.2
   (2S)-2-[5-amino-1-(5-O-phosphonato-beta-D-ribosyl)imidazole-4-carboxamido]succinate -> 5-amino-1-(5-phospho-D-ribosyl)imidazole-4-carboxamide + Fumarate  (chloroplast)
   Genes: ATBay_0_1G41660

2. 1-(5'-phosphoribosyl)-5-amino-4-(N-succinocarboxamide)-imidazole AMP-lyase, EC 4.3.2.2
   (2S)-2-[5-amino-1-(5-O-phosphonato-beta-D-ribosyl)imidazole-4-carboxamido]succinate -> 5-amino-1-(5-phospho-D-ribosyl)imidazole-4-carboxamide + Fumarate  (chloroplast)
   Genes: ATBay_0_4G25690

3. IMP_L-Aspartate ligase, EC 6.3.4.4
   Aspartate + Inosine 5-Monophosphate + Guanosine triphosphate -> Orthophosphate + 2 H+, proton + adenylo-succinate + Guanosine diphosphate  (chloroplast)
   Genes: ATBay_0_3G53270

4. AMP aminohydrolase
   Adenosine 5-monophosphate + H2O, water + H+, proton -> Inosine 5-Monophosphate + Ammonia  (chloroplast)
   Note: Evidence and GPR from Uniprot or BRENDA

5. IMP 1,2-hydrolase (decyclizing), EC 3.5.4.10
   H2O, water + Inosine 5-Monophosphate -> 5-Formamidoimidazole-4-carboxamide ribotide  (chloroplast)
   Genes: ATBay_0_2G34350

6. IMP 1,2-hydrolase (decyclizing) (reversible), EC 3.5.4.10
   5-Formamidoimidazole-4-carboxamide ribotide -> H2O, water + Inosine 5-Monophosphate  (chloroplast)
   Genes: ATBay_0_2G34350

7. ATP pyrophosphohydrolase
   H2O, water + Adenosine 5-triphosphate -> Adenosine 5-monophosphate + Diphosphate, Pyrophosphate + H+, proton  (chloroplast)

8. ATP:AMP phosphotransferase, EC 2.7.4.3
   Adenosine 5-monophosphate + Adenosine 5-triphosphate -> 2 Adenosine 5-diphosphate  (chloroplast)
   Genes: ATBay_0_5G35570

9. ATP:AMP phosphotransferase (reversible), EC 2.7.4.3
   2 Adenosine 5-diphosphate -> Adenosine 5-monophosphate + Adenosine 5-triphosphate  (chloroplast)
   Genes: ATBay_0_5G35570

10. ATP:GDP phosphotransferase, EC 2.7.4.6
   Adenosine 5-triphosphate + Guanosine diphosphate -> Adenosine 5-diphosphate + Guanosine triphosphate  (chloroplast)
   Genes: ATBay_0_5G61880

11. ATP:nucleoside-diphosphate phosphotransferase (reversible), EC 2.7.4.6
   Adenosine 5-diphosphate + Nucleoside triphosphate -> Adenosine 5-triphosphate + H+, proton + NDP  (chloroplast)
   Genes: ATBay_0_5G61880

12. ATP:nucleoside-diphosphate phosphotransferase, EC 2.7.4.6
   Adenosine 5-triphosphate + H+, proton + NDP -> Adenosine 5-diphosphate + Nucleoside triphosphate  (chloroplast)
   Genes: ATBay_0_5G61880

13. ATP:GMP phosphotransferase (reversible)
   Adenosine 5-diphosphate + 2 H+, proton + Guanosine diphosphate -> Adenosine 5-triphosphate + GMP  (chloroplast)
   Note: Imported from aragem model, gpr from Uniprot

14. ATP:GMP phosphotransferase
   Adenosine 5-triphosphate + GMP -> Adenosine 5-diphosphate + 2 H+, proton + Guanosine diphosphate  (chloroplast)
   Note: Imported from aragem model, gpr from Uniprot

15. ATP:IDP phosphotransferase (reversible), EC 2.7.4.6
   Adenosine 5-diphosphate + ITP -> Adenosine 5-triphosphate + H+, proton + IDP  (chloroplast)
   Genes: ATBay_0_5G61880

16. ATP:GTP 3'-diphosphotransferase
   Adenosine 5-triphosphate + Guanosine triphosphate -> Adenosine 5-monophosphate + Guanosine 3'-diphosphate 5'-triphosphate  (chloroplast)
   Genes: ATBay_0_1G49720
   Note: Imported from aragem model, gpr from Uniprot

17. ATP:GTP 3'-diphosphotransferase
   Adenosine 5-triphosphate + Guanosine triphosphate -> Adenosine 5-monophosphate + Guanosine 3'-diphosphate 5'-triphosphate  (chloroplast)
   Genes: ATBay_0_3G23110
   Note: Imported from aragem model, gpr from Uniprot

18. ATP:adenylylsulfate 3'-phosphotransferase
   Adenosine 5-triphosphate + 3 H+, proton + Adenosine 5-phosphosulfate -> Adenosine 5-diphosphate + 3'-Phosphoadenylyl sulfate  (chloroplast)
   Genes: ATBay_0_2G15650
   Note: Imported from aragem model, gpr from Uniprot

19. ATP:dAMP phosphotransferase (reversible)
   Adenosine 5-diphosphate + dADP -> Adenosine 5-triphosphate + dAMP  (chloroplast)
   Genes: ATBay_0_5G35570

20. ATP:IDP phosphotransferase, EC 2.7.4.6
   Adenosine 5-triphosphate + H+, proton + IDP -> Adenosine 5-diphosphate + ITP  (chloroplast)
   Genes: ATBay_0_5G61880

21. ATP:dIDP phosphotransferase (reversible)
   Adenosine 5-diphosphate + dITP -> Adenosine 5-triphosphate + H+, proton + dIDP  (chloroplast)
   Genes: ATBay_0_5G61880

22. ATP:dADP phosphotransferase, EC 2.7.4.6
   Adenosine 5-triphosphate + dADP -> Adenosine 5-diphosphate + dATP  (chloroplast)
   Genes: ATBay_0_5G61880

23. ATP:guanosine 5'-phosphotransferase
   Adenosine 5-triphosphate + H+, proton + Guanosine -> Adenosine 5-diphosphate + GMP  (chloroplast)
   Note: Evidence and GPR from Uniprot or BRENDA

24. xanthosine-5'-phosphate:ammonia ligase (AMP-forming)
   Adenosine 5-triphosphate + Xanthosine 5'-phosphate + Ammonia -> Adenosine 5-monophosphate + Diphosphate, Pyrophosphate + 2 H+, proton + GMP  (chloroplast)
   Note: Evidence and GPR from Uniprot or BRENDA

25. 5-phosphoribosylamine:diphosphate phospho-alpha-D-ribosyltransferase (glutamate-amidating), EC 2.4.2.14
   Diphosphate, Pyrophosphate + Glutamate + 5-phospho-beta-D-ribosylaminium -> H2O, water + Glutamine + 5-Phosphoribosyl 1-pyrophosphate  (chloroplast)
   Genes: ATBay_0_2G16790

26. (S)-ureidoglycolate amidohydrolase (decarboxylating)
   H2O, water + 2 H+, proton + (S)-Ureidoglycolate -> Glyoxylate + CO2, carbon dioxide + 2 Ammonia  (chloroplast)
   Note: Evidence and GPR from Uniprot or BRENDA

27. 1-(5-phospho-D-ribosyl)-5-amino-4-imidazolecarboxylate carboxy-lyase (reversible), EC 4.1.1.21
   5-Aminoimidazole ribonucleotide + CO2, carbon dioxide -> H+, proton + 5-amino-1-(5-phosphonato-D-ribosyl)imidazolium-4-carboxylate  (chloroplast)
   Genes: ATBay_0_2G36940

28. D-Ribose 1,5-phosphomutase (reversible)
   2 H+, proton + D-Ribose 5-phosphate -> alpha-D-Ribose 1-phosphate  (chloroplast)
   Genes: ATBay_0_5G50540

29. D-Ribose 1,5-phosphomutase
   alpha-D-Ribose 1-phosphate -> 2 H+, proton + D-Ribose 5-phosphate  (chloroplast)
   Genes: ATBay_0_5G50540

30. IMP:NAD+ oxidoreductase
   H2O, water + H+, proton + Inosine 5-Monophosphate + Nicotinamide adenine dinucleotide -> Nicotinamide adenine dinucleotide - reduced + Xanthosine 5'-phosphate  (chloroplast)
   Note: Evidence and GPR from Uniprot or BRENDA

31. IMP:NAD+ oxidoreductase (reversible)
   Nicotinamide adenine dinucleotide - reduced + Xanthosine 5'-phosphate -> H2O, water + H+, proton + Inosine 5-Monophosphate + Nicotinamide adenine dinucleotide  (chloroplast)
   Note: Evidence and GPR from Uniprot or BRENDA

32. ADP-ribose ribophosphohydrolase
   H2O, water + ADP-ribose -> Adenosine 5-monophosphate + 4 H+, proton + D-Ribose 5-phosphate  (chloroplast)
   Genes: ATBay_0_2G41370
   Note: Imported from aragem model, gpr from Uniprot

33. adenosine aminohydrolase
   H2O, water + H+, proton + Adenosine -> Inosine + Ammonia  (chloroplast)
   Note: Evidence and GPR from Uniprot or BRENDA

34. inosine ribohydrolase
   H2O, water + Inosine -> Hypoxanthine + D-Ribose  (chloroplast)
   Note: Evidence and GPR from Uniprot or BRENDA

35. inosine:phosphate alpha-D-ribosyltransferase
   Orthophosphate + 2 H+, proton + Inosine -> Hypoxanthine + alpha-D-Ribose 1-phosphate  (chloroplast)
   Note: Evidence and GPR from Uniprot or BRENDA

36. adenosine:phosphate alpha-D-ribosyltransferase (reversible)
   Adenine + alpha-D-Ribose 1-phosphate -> Orthophosphate + 2 H+, proton + Adenosine  (chloroplast)
   Note: Evidence and GPR from Uniprot or BRENDA

37. adenosine:phosphate alpha-D-ribosyltransferase
   Orthophosphate + 2 H+, proton + Adenosine -> Adenine + alpha-D-Ribose 1-phosphate  (chloroplast)
   Note: Evidence and GPR from Uniprot or BRENDA

38. ATP:dGDP phosphotransferase
   Adenosine 5-triphosphate + H+, proton + dGDP -> Adenosine 5-diphosphate + dGTP  (chloroplast)
   Genes: ATBay_0_5G61880

39. guanosine:phosphate alpha-D-ribosyltransferase
   Orthophosphate + 2 H+, proton + Guanosine -> Guanine + alpha-D-Ribose 1-phosphate  (chloroplast)
   Note: Evidence and GPR from Uniprot or BRENDA

40. allantoate amidinohydrolase (decarboxylating)
   H2O, water + H+, proton + Allantoate -> (S)-Ureidoglycine + CO2, carbon dioxide + Ammonia  (chloroplast)
   Note: Evidence and GPR from Uniprot or BRENDA

41. ureidoglycine aminohydrolase;
   H2O, water + H+, proton + (S)-Ureidoglycine -> (S)-Ureidoglycolate + Ammonia  (chloroplast)
   Note: Evidence and GPR from Uniprot or BRENDA

42. ATP:dIDP phosphotransferase
   Adenosine 5-triphosphate + H+, proton + dIDP -> Adenosine 5-diphosphate + dITP  (chloroplast)
   Genes: ATBay_0_5G61880

43. 1-(5-phospho-D-ribosyl)-5-amino-4-imidazolecarboxylate carboxy-lyase, EC 4.1.1.21
   H+, proton + 5-amino-1-(5-phosphonato-D-ribosyl)imidazolium-4-carboxylate -> 5-Aminoimidazole ribonucleotide + CO2, carbon dioxide  (chloroplast)
   Genes: ATBay_0_2G36940

44. ADP-ribose ribophosphohydrolase
   H2O, water + ADP-ribose -> Adenosine 5-monophosphate + 4 H+, proton + D-Ribose 5-phosphate  (chloroplast)
   Genes: ATBay_0_4G19000
   Note: Imported from aragem model, gpr from Uniprot

45. 5-phosphoribosylamine:diphosphate phospho-alpha-D-ribosyltransferase (glutamate-amidating) (reversible), EC 2.4.2.14
   H2O, water + Glutamine + 5-Phosphoribosyl 1-pyrophosphate -> Diphosphate, Pyrophosphate + Glutamate + 5-phospho-beta-D-ribosylaminium  (chloroplast)
   Genes: ATBay_0_2G16790

46. 5-phosphoribosylamine:diphosphate phospho-alpha-D-ribosyltransferase (glutamate-amidating), EC 2.4.2.14
   Diphosphate, Pyrophosphate + Glutamate + 5-phospho-beta-D-ribosylaminium -> H2O, water + Glutamine + 5-Phosphoribosyl 1-pyrophosphate  (chloroplast)
   Genes: ATBay_0_4G41820

47. 5-phosphoribosylamine:diphosphate phospho-alpha-D-ribosyltransferase (glutamate-amidating) (reversible), EC 2.4.2.14
   H2O, water + Glutamine + 5-Phosphoribosyl 1-pyrophosphate -> Diphosphate, Pyrophosphate + Glutamate + 5-phospho-beta-D-ribosylaminium  (chloroplast)
   Genes: ATBay_0_4G41820

48. 5-phosphoribosylamine:diphosphate phospho-alpha-D-ribosyltransferase (glutamate-amidating), EC 2.4.2.14
   Diphosphate, Pyrophosphate + Glutamate + 5-phospho-beta-D-ribosylaminium -> H2O, water + Glutamine + 5-Phosphoribosyl 1-pyrophosphate  (chloroplast)
   Genes: ATBay_0_4G45840

49. 5-phosphoribosylamine:diphosphate phospho-alpha-D-ribosyltransferase (glutamate-amidating) (reversible), EC 2.4.2.14
   H2O, water + Glutamine + 5-Phosphoribosyl 1-pyrophosphate -> Diphosphate, Pyrophosphate + Glutamate + 5-phospho-beta-D-ribosylaminium  (chloroplast)
   Genes: ATBay_0_4G45840

50. rxn01375
   H2O, water + ADP-ribose -> Adenosine 5-monophosphate + 2 H+, proton + alpha-D-Ribose 1-phosphate  (chloroplast)
   Genes: ATBay_0_4G19000
   Note: Imported from aragem model, gpr from Uniprot

51. allantoate amidinohydrolase
   H2O, water + Allantoate -> Urea + (S)-Ureidoglycolate  (chloroplast)
   Note: Evidence and GPR from Uniprot or BRENDA

52. (S)-allantoin amidohydrolase
   H2O, water + (S)-Allantoin -> Allantoate  (chloroplast)
   Note: Evidence and GPR from Uniprot or BRENDA

53. ATP:dAMP phosphotransferase
   Adenosine 5-triphosphate + dAMP -> Adenosine 5-diphosphate + dADP  (chloroplast)
   Genes: ATBay_0_5G35570

54. formate:N1-(5-phospho-beta-D-ribosyl)glycinamide ligase (ADP-forming)
   Adenosine 5-triphosphate + Formate + 5-phosphoribosylglycineamide -> Adenosine 5-diphosphate + Orthophosphate + H+, proton + 5-phosphoribosyl-formylglycinamide  (chloroplast)
   Note: Evidence and GPR from Uniprot or BRENDA

55. N6-(1,2-dicarboxyethyl)AMP AMP-lyase (fumarate-forming), EC 4.3.2.2
   adenylo-succinate -> Adenosine 5-monophosphate + Fumarate  (chloroplast)
   Genes: ATBay_0_1G41660

56. N6-(1,2-dicarboxyethyl)AMP AMP-lyase (fumarate-forming), EC 4.3.2.2
   adenylo-succinate -> Adenosine 5-monophosphate + Fumarate  (chloroplast)
   Genes: ATBay_0_4G25690

Genes: ATBay_0_3G53270, ATBay_0_5G35570, ATBay_0_5G61880, ATBay_0_1G49720, ATBay_0_3G23110, ATBay_0_2G15650, ATBay_0_2G41370, ATBay_0_4G19000, ATBay_0_5G50540, ATBay_0_2G16790, ATBay_0_4G41820, ATBay_0_4G45840, ATBay_0_1G41660, ATBay_0_4G25690, ATBay_0_2G34350, ATBay_0_2G36940

Subsystem: Purine metabolism